AGORA2 Escherichia coli PCN033: Phenylalanine metabolism
Organism: Escherichia coli PCN033
26 reactions and 31 genes.

- 3-hydroxycinnamic acid + H+ + NADH + O2 -> 2,3-dihydroxicinnamic acid + H2O + NAD+ in the cytosol. 3-hydroxycinnamate hydroxylase (EC 1.14.13.-), encoded by PPECC33_RS02005.
- 3-(3-hydroxy-phenyl)propionate + H+ + NADH + O2 -> 3-(2,3-Dihydroxyphenyl)propanoate + H2O + NAD+ in the cytosol. 3-(3-hydroxy-phenyl)propionate hydroxylase (EC 1.14.13.-), encoded by PPECC33_RS02005.
- trans-Cinnamate + H+ + NADH + O2 -> cis-3-(3-carboxyethenyl)-3,5-cyclohexadiene-1,2-diol + NAD+ in the cytosol. Cinnamate dioxygenase (EC 1.14.12.19, 1.14.12.-), encoded by PPECC33_RS13670 or PPECC33_RS13675.
- cis-3-(3-carboxyethenyl)-3,5-cyclohexadiene-1,2-diol + NAD+ -> 2,3-dihydroxicinnamic acid + H+ + NADH in the cytosol. 2,3-dihydroxycinnamate dehydrogenase (EC 1.3.1.87), encoded by PPECC33_RS13685.
- D-Erythrose 4-phosphate + H2O + Phosphoenolpyruvate -> 2-Dehydro-3-deoxy-D-arabino-heptonate 7-phosphate + phosphate in the cytosol. 3-deoxy-D-arabino-heptulosonate 7-phosphate synthetase (EC 4.1.2.15), encoded by (PPECC33_RS09275 or PPECC33_RS14010 or PPECC33_RS03885 or PPECC33_RS25310) and unknown genes.
- 2-Dehydro-3-deoxy-D-arabino-heptonate 7-phosphate -> 3-Dehydroquinate + phosphate in the cytosol. 3-dehydroquinate synthase (EC 4.2.3.4), encoded by PPECC33_RS18395.
- 3-Dehydroquinate -> 3-Dehydroshikimate + H2O in the cytosol. 3-dehydroquinate dehydratase, irreversible (EC 4.2.1.10), encoded by PPECC33_RS09200.
- 3-Dehydroshikimate + H+ + NADPH <-> NADP+ + Shikimate in the cytosol. shikimate dehydrogenase (EC 1.1.1.25), encoded by PPECC33_RS17940 or PPECC33_RS09195.
- ATP + Shikimate -> ADP + H+ + Shikimate 5-phosphate in the cytosol. shikimate kinase (EC 2.7.1.71), encoded by 1001989.3.3282_1.peg.
- Phosphoenolpyruvate + Shikimate 5-phosphate <-> 5-O-(1-Carboxyvinyl)-3-phosphoshikimate + phosphate in the cytosol. 3-phosphoshikimate 1-carboxyvinyltransferase (EC 2.5.1.19), encoded by 1001989.3.810_6.peg.
- 5-O-(1-Carboxyvinyl)-3-phosphoshikimate -> chorismate + phosphate in the cytosol. chorismate synthase (EC 4.2.3.5), encoded by 1001989.3.2208.peg.
- chorismate -> Prephenate in the cytosol. chorismate mutase (EC 5.4.99.5), encoded by 1001989.3.406_10.peg or 1001989.3.4422_10_13.peg or 1001989.3.4423_10_23.peg.
- L-Arogenate + Oxaloacetate <-> L-aspartate + Prephenate in the cytosol. L-arogenate:2-oxoglutarate aminotransferase (EC 2.6.1.57), encoded by 1001989.3.1330_21.peg or 1001989.3.1904_20.peg or 1001989.3.2529_21.peg or 1001989.3.4037_16.peg or 1001989.3.4563_21.peg or 1001989.3.830_21.peg.
- H+ + Prephenate -> CO2 + H2O + keto-phenylpyruvate in the cytosol. prephenate dehydratase (EC 4.2.1.51), encoded by 1001989.3.4422_10_13.peg.
- 2-Oxoglutarate + L-phenylalanine <-> L-glutamate + keto-phenylpyruvate in the cytosol. Phenylalanine Transaminase (EC 2.6.1.1, 2.6.1.42, 2.6.1.5, 2.6.1.57, 2.6.1.58, 2.6.1.9), encoded by 1001989.3.1330_21.peg or 1001989.3.1904_20.peg or 1001989.3.2529_21.peg or 1001989.3.4037_16.peg or 1001989.3.4563_21.peg or 1001989.3.830_21.peg.
- H2O + 2-Hydroxy-6-oxonona-2,4-diene-1,9-dioate -> H+ + 2-Oxopent-4-enoate + Succinate in the cytosol. 2-hydroxy-6-ketonona-2,4-dienedioic acid hydrolase (EC 3.7.1.-), encoded by PPECC33_RS02015.
- H2O + 2-Oxopent-4-enoate -> 4-Hydroxy-2-oxopentanoate in the cytosol. 2-oxopent-4-enoate hydratase (EC 4.2.1.80), encoded by PPECC33_RS02020.
- 4-Hydroxy-2-oxopentanoate -> Acetaldehyde + Pyruvate in the cytosol. 4-hydroxy-2-oxopentanoate aldolase (EC 4.1.3.39), encoded by PPECC33_RS02030.
- H2O + 2-hydroxy-6-ketononatrienedioate -> Fumarate + H+ + 2-Oxopent-4-enoate in the cytosol. 2-hydroxy-6-ketononotrienedioate hydrolase (EC 3.7.1.14), encoded by PPECC33_RS02015.
- H+ + Melilotate + NADH + O2 -> 3-(2,3-Dihydroxyphenyl)propanoate + H2O + NAD+ in the cytosol. Melilotate 3-monooxygenase (EC 1.14.13.4), encoded by PPECC33_RS02005.
- H+ + NADH + O2 + Phenylpropanoate -> cis-3-(3-carboxyethyl)-3,5-cyclohexadiene-1,2-diol + NAD+ in the cytosol. Phenylpropanoate Dioxygenase (EC 1.14.12.19), encoded by PPECC33_RS13670 or PPECC33_RS13675 or (PPECC33_RS13690 and PPECC33_RS13680).
- cis-3-(3-carboxyethyl)-3,5-cyclohexadiene-1,2-diol + NAD+ -> 3-(2,3-Dihydroxyphenyl)propanoate + H+ + NADH in the cytosol. 2,3-dihydroxyphenylpropionate dehydrogenase (EC 1.3.1.87), encoded by PPECC33_RS13685.
- H2O + NAD+ + phenylacetaldehyde -> 2 H+ + NADH + phenylacetate in the cytosol. Phenylacetaldehyde:NAD+ Oxidoreductase Phenylalanine Metabolism Styrene Degradation (EC 1.2.1.5), encoded by PPECC33_RS07595.
- ATP + CoA + phenylacetate -> AMP + phenylacetyl-CoA(4-) + Diphosphate in the cytosol. Phenylacetate Coenzyme A Ligase (EC 6.2.1.30), encoded by PPECC33_RS07660.
- H2O + O2 + phenylacetyl-CoA(4-) -> cis-dihydrodiol derivative of phenylacetyl-CoA in the cytosol. predicted multicomponent oxygenase/reductase subunit for phenylacetic acid degradation (EC 1.14.13.149), no gene assigned.
- CoA + cis-dihydrodiol derivative of phenylacetyl-CoA + H2O -> Acetyl-CoA + 3-hydroxyadipyl-CoA in the cytosol. Beta-ketoadipyl-CoA thiolase (EC 2.3.1.16), no gene assigned.

Genes: PPECC33_RS02005, 1001989.3.406_10.peg, 1001989.3.4422_10_13.peg, 1001989.3.4423_10_23.peg, 1001989.3.2208.peg, PPECC33_RS13670, PPECC33_RS13675, PPECC33_RS09275, PPECC33_RS14010, PPECC33_RS03885, PPECC33_RS25310, PPECC33_RS13685, PPECC33_RS18395, PPECC33_RS09200, PPECC33_RS02015, PPECC33_RS02030, 1001989.3.1330_21.peg, 1001989.3.1904_20.peg, 1001989.3.2529_21.peg, 1001989.3.4037_16.peg, 1001989.3.4563_21.peg, 1001989.3.830_21.peg, PPECC33_RS02020, PPECC33_RS07660, PPECC33_RS13690, PPECC33_RS13680, 1001989.3.810_6.peg, PPECC33_RS17940, PPECC33_RS09195, 1001989.3.3282_1.peg, PPECC33_RS07595